AGORA 1.03 Bifidobacterium longum longum CCUG 52486: Glycolysis/gluconeogenesis
Organism: Bifidobacterium longum longum CCUG 52486
22 reactions and 20 genes.

1. alcohol dehydrogenase (ethanol), EC 1.1.1.1, 1.1.1.71
   ethanol + NAD+ <-> acetaldehyde + H+ + NADH  (cytosol)
   Genes: 537937.5.peg.1803

2. Aldehyde Dehydrogenase (Acetaldehyde, NAD), EC 1.2.1.3, 1.2.1.5
   acetaldehyde + H2O + NAD+ -> acetate + 2 H+ + NADH  (cytosol)
   Genes: 537937.5.peg.111

3. Enolase, EC 4.2.1.11
   D-Glycerate 2-phosphate <-> H2O + Phosphoenolpyruvate  (cytosol)
   Genes: 537937.5.peg.5

4. Pyruvate Kinase, EC 2.7.1.40
   ADP + H+ + Phosphoenolpyruvate -> ATP + pyruvate  (cytosol)
   Genes: 537937.5.peg.774

5. L-Lactate Dehydrogenase, EC 1.1.1.27
   (S)-lactate + NAD+ <-> H+ + NADH + pyruvate  (cytosol)
   Genes: 537937.5.peg.1352 or 537937.5.peg.1584

6. pyruvate dehydrogenase (lipoamide), EC 1.2.4.1
   H+ + lipoamide + pyruvate -> S-Acetyldihydrolipoamide + CO2  (cytosol)

7. pyruvate dehydrogenase (dihydrolipoamide) reversible, EC 2.3.1.12, 2.3.1.168
   S-Acetyldihydrolipoamide + CoA <-> Acetyl-CoA + dihydrolipoamide  (cytosol)

8. pyruvate dehydrogenase (dihydrolipoamide dehydrogenase)
   dihydrolipoamide + NAD+ -> H+ + lipoamide + NADH  (cytosol)
   Genes: 537937.5.peg.1162 or 537937.5.peg.58

9. glucose-1-phosphate adenylyltransferase, EC 2.7.7.27
   ATP + D-Glucose 1-phosphate + H+ -> ADP alpha-D-glucoside(2-) + Diphosphate  (cytosol)
   Genes: 537937.5.peg.1098

10. Polyphosphate glucokinase (EC 2.7.1.63)
   D-glucose + triphosphate(5-) -> D-Glucose 6-phosphate + H+ + Diphosphate  (cytosol)
   Genes: 537937.5.peg.1997

11. alpha-D-Glucose 6-phosphate ketol-isomerase, EC 5.1.3.15, 5.3.1.9
   D-Glucose 6-phosphate <-> beta-D-glucose 6-phosphate  (cytosol)
   Genes: 537937.5.peg.271

12. beta-D-Glucose 6-phosphate ketol-isomerase, EC 5.3.1.9
   beta-D-glucose 6-phosphate <-> D-Fructose 6-phosphate  (cytosol)
   Genes: 537937.5.peg.271

13. Phosphofructokinase, EC 2.7.1.11
   ATP + D-Fructose 6-phosphate -> ADP + D-Fructose 1,6-bisphosphate + H+  (cytosol)

14. Fructose-Bisphosphate Aldolase, EC 4.1.2.13
   D-Fructose 1,6-bisphosphate <-> Dihydroxyacetone phosphate + Glyceraldehyde 3-phosphate  (cytosol)
   Genes: 537937.5.peg.539

15. Triose-Phosphate Isomerase, EC 5.3.1.1
   Dihydroxyacetone phosphate <-> Glyceraldehyde 3-phosphate  (cytosol)
   Genes: 537937.5.peg.1582

16. Glyceraldehyde-3-Phosphate Dehydrogenase, EC 1.2.1.12, 1.2.1.59
   Glyceraldehyde 3-phosphate + NAD+ + phosphate <-> 3-Phospho-D-glyceroyl phosphate + H+ + NADH  (cytosol)
   Genes: 537937.5.peg.1400

17. Acylphosphatase, EC 3.6.1.7
   3-Phospho-D-glyceroyl phosphate + H2O -> 3-Phospho-D-glycerate + H+ + phosphate  (cytosol)
   Genes: 537937.5.peg.1337

18. Phosphoglycerate Kinase, EC 2.7.2.3
   3-Phospho-D-glycerate + ATP <-> 3-Phospho-D-glyceroyl phosphate + ADP  (cytosol)
   Genes: 537937.5.peg.1581

19. Phosphoglycerate Mutase, EC 5.4.2.1, 5.4.2.11, 5.4.2.12
   D-Glycerate 2-phosphate <-> 3-Phospho-D-glycerate  (cytosol)
   Genes: 537937.5.peg.1191 or 537937.5.peg.981

20. Glucose-6-Phosphate Isomerase, EC 5.3.1.9
   D-Glucose 6-phosphate <-> D-Fructose 6-phosphate  (cytosol)
   Genes: 537937.5.peg.271

21. Phosphoglucomutase, EC 5.4.2.2, 5.4.2.5, 5.4.2.8
   D-Glucose 1-phosphate <-> D-Glucose 6-phosphate  (cytosol)
   Genes: 537937.5.peg.1165 or 537937.5.peg.758

22. Hexokinase (D-Glucose:ATP), EC 2.7.1.1, 2.7.1.2
   ATP + D-glucose -> ADP + D-Glucose 6-phosphate + H+  (cytosol)

Genes: 537937.5.peg.1337, 537937.5.peg.1803, 537937.5.peg.111, 537937.5.peg.5, 537937.5.peg.539, 537937.5.peg.271, 537937.5.peg.1400, 537937.5.peg.1098, 537937.5.peg.1997, 537937.5.peg.1352, 537937.5.peg.1584, 537937.5.peg.1162, 537937.5.peg.58, 537937.5.peg.1581, 537937.5.peg.1191, 537937.5.peg.981, 537937.5.peg.1165, 537937.5.peg.758, 537937.5.peg.774, 537937.5.peg.1582